One subsystem of KBase model GCF_001887595.1, a genome-scale metabolic model of Luteibacter rhizovicinus DSM 16549: 13 reactions and 27 genes.
The model file names no subsystems; reactions are grouped by the subsystem or pathway that their identifiers have in BiGG, VMH, KEGG or MetaCyc, so a group may be only a fragment of its pathway.

1. (R)-Glycerate:NAD+ oxidoreductase, EC 1.1.1.60
   NAD + Glycerate <-> NADH + H+ + Tartronate semialdehyde  (cytosol)
   Genes: BJI69_RS08510 and BJI69_RS20500
   KEGG R01745

2. hydroxypyruvate aldose-ketose-isomerase, EC 5.3.1.22
   Hydroxypyruvate <-> Tartronate semialdehyde  (cytosol)
   Genes: BJI69_RS06700 and BJI69_RS17900
   KEGG R01394

3. (R)-Glycerate:NADP+ oxidoreductase, EC 1.1.1.60
   NADP + Glycerate <-> NADPH + H+ + Tartronate semialdehyde  (cytosol)
   Genes: BJI69_RS08510 and BJI69_RS20500
   KEGG R01747

4. isocitrate glyoxylate-lyase (succinate-forming), EC 4.1.3.1
   Isocitrate <-> Succinate + Glyoxalate  (cytosol)
   Genes: BJI69_RS05710
   KEGG R00479

5. Glycolate:NADP+ oxidoreductase, EC 1.1.1.26, 1.1.1.79
   NADP + Glycolate <-> NADPH + Glyoxalate + H+  (cytosol)
   Genes: BJI69_RS15510
   KEGG R00465

6. Glycolate:NAD+ oxidoreductase, EC 1.1.1.26, 1.1.1.29, 1.1.99.14
   NAD + Glycolate <-> NADH + Glyoxalate + H+  (cytosol)
   Genes: BJI69_RS15510
   KEGG R00717

7. aldehyde dehydrogenase (glyoxylate, NAD)
   H2O + NAD + Glyoxalate <-> NADH + 2 H+ + Oxalate  (cytosol)
   Genes: BJI69_RS05265 and BJI69_RS13780 and BJI69_RS01035

8. 4-hydroxy-2-oxoglutarate glyoxylate-lyase (pyruvate-forming), EC 4.1.3.16, 4.1.3.42
   4-Hydroxy-2-oxoglutarate <-> Pyruvate + Glyoxalate  (cytosol)
   Genes: BJI69_RS07865
   KEGG R00470

9. (R)-3-Hydroxybutanoyl-CoA:NADP+ oxidoreductase, EC 1.1.1.36
   NADP + (R)-3-Hydroxybutanoyl-CoA <-> NADPH + H+ + Acetoacetyl-CoA  (cytosol)
   Genes: BJI69_RS13570 and BJI69_RS17885
   KEGG R01977

10. hydrogen-peroxide:hydrogen-peroxide oxidoreductase, EC 1.11.1.21, 1.11.1.6
   2 H2O2 -> 2 H2O + O2  (cytosol)
   Genes: BJI69_RS16860 and BJI69_RS19195 and BJI69_RS15435 and BJI69_RS15855 and BJI69_RS18560 and BJI69_RS13565
   KEGG R00009

11. Formate:NAD+ oxidoreductase, EC 1.17.1.9, 1.2.1.2
   NAD + Formate -> NADH + CO2  (cytosol)
   Genes: (BJI69_RS10660 and BJI69_RS04010) or (BJI69_RS17515 and BJI69_RS21985) or BJI69_RS17505 or BJI69_RS17510 or BJI69_RS04015
   KEGG R00519

12. 2-Phosphoglycolate phosphohydrolase, EC 3.1.3.18
   H2O + 2-Phosphoglycolate -> Phosphate + Glycolate  (cytosol)
   Genes: BJI69_RS18655 and BJI69_RS11315
   KEGG R01334

13. glycolaldehyde:NAD+ oxidoreductase, EC 1.2.1.21
   H2O + NAD + Glycolaldehyde -> NADH + 2 H+ + Glycolate  (cytosol)
   KEGG R01333

Subsystem: Glyoxylate and dicarboxylate metabolism